Cardiolipin Biosynthesis CL(22:5(4Z,7Z,10Z,13Z,16Z)/16:1(9Z)/18:0/22:5(4Z,7Z,10Z,13Z,16Z)) (SMP0236799)

Organism: Homo sapiens
Category: Metabolite Pathway / Metabolic

Summary:
Cardiolipin (CL) is an important component of the inner mitochondrial membrane where it constitutes about 20% of the total lipid composition. It is essential for the optimal function of numerous enzymes that are involved in mitochondrial energy metabolism (Wikipedia). Cardiolipin biosynthesis occurs mainly in the mitochondria, but there also exists an alternative synthesis route for CDP-diacylglycerol that takes place in the endoplasmic reticulum. This second route may supplement this pathway. All membrane-localized enzymes are coloured dark green in the image. First, dihydroxyacetone phosphate (or glycerone phosphate) from glycolysis is used by the cytosolic enzyme glycerol-3-phosphate dehydrogenase [NAD(+)] to synthesize sn-glycerol 3-phosphate. Second, the mitochondrial outer membrane enzyme glycerol-3-phosphate acyltransferase esterifies an acyl-group to the sn-1 position of sn-glycerol 3-phosphate to form 1-acyl-sn-glycerol 3-phosphate (lysophosphatidic acid or LPA). Third, the enzyme 1-acyl-sn-glycerol-3-phosphate acyltransferase converts LPA into phosphatidic acid (PA or 1,2-diacyl-sn-glycerol 3-phosphate) by esterifying an acyl-group to the sn-2 position of the glycerol backbone. PA is then transferred to the inner mitochondrial membrane to continue cardiolipin synthesis. Fourth, magnesium-dependent phosphatidate cytidylyltransferase catalyzes the conversion of PA into CDP-diacylglycerol. Fifth, CDP-diacylglycerol--glycerol-3-phosphate 3-phosphatidyltransferase synthesizes phosphatidylglycerophosphate (PGP). Sixth, phosphatidylglycerophosphatase and protein-tyrosine phosphatase dephosphorylates PGP to form phosphatidylglycerol (PG). Last, cardiolipin synthase catalyzes the synthesis of cardiolipin by transferring a phosphatidyl group from a second CDP-diacylglycerol to PG. It requires a divalent metal cation cofactor.

Proteins:
Glycerol-3-phosphate dehydrogenase [NAD(+)], cytoplasmic (GPD1, P21695); 1-Acyl-sn-glycerol-3-phosphate acyltransferase epsilon (AGPAT5, Q9NUQ2); Phosphatidate cytidylyltransferase 2 (CDS2, O95674); CDP-diacylglycerol--glycerol-3-phosphate 3-phosphatidyltransferase, mitochondrial (PGS1, Q32NB8); Phosphatidylglycerophosphatase and protein-tyrosine phosphatase 1 (PTPMT1, Q8WUK0); Cardiolipin synthase (CRLS1, Q9UJA2); Glycerol-3-phosphate acyltransferase

Genes in the diagram:
GPAM

Metabolites:
CDP-DG(18:0/22:5(4Z,7Z,10Z,13Z,16Z)); CDP-DG(22:5(4Z,7Z,10Z,13Z,16Z)/16:1(9Z)); Coenzyme A; Cytidine monophosphate; Cytidine triphosphate; Dihydroxyacetone phosphate; Glycerol 3-phosphate; Hydrogen Ion; LysoPA(22:5(4Z,7Z,10Z,13Z,16Z)/0:0); NAD; NADH; Osbondoyl-CoA; PA(22:5(4Z,7Z,10Z,13Z,16Z)/16:1(9Z)); Palmitoleyl-CoA; PG(16:0/16:0); PGP(22:5(4Z,7Z,10Z,13Z,16Z)/16:1(9Z)); Phosphate; Pyrophosphate; Water

Reactions among these elements:
1. Dihydroxyacetone phosphate + NADH => Glycerol 3-phosphate + NAD; catalysed by Glycerol-3-phosphate dehydrogenase [NAD(+)], cytoplasmic (GPD1)
2. Osbondoyl-CoA + Glycerol 3-phosphate => Coenzyme A + LysoPA(22:5(4Z,7Z,10Z,13Z,16Z)/0:0); catalysed by Glycerol-3-phosphate acyltransferase (GPAM)
3. LysoPA(22:5(4Z,7Z,10Z,13Z,16Z)/0:0) + Palmitoleyl-CoA => PA(22:5(4Z,7Z,10Z,13Z,16Z)/16:1(9Z)) + Coenzyme A; catalysed by 1-Acyl-sn-glycerol-3-phosphate acyltransferase epsilon (AGPAT5)
4. Cytidine triphosphate + PA(22:5(4Z,7Z,10Z,13Z,16Z)/16:1(9Z)) => Pyrophosphate + CDP-DG(22:5(4Z,7Z,10Z,13Z,16Z)/16:1(9Z)); catalysed by Phosphatidate cytidylyltransferase 2 (CDS2)
5. CDP-DG(22:5(4Z,7Z,10Z,13Z,16Z)/16:1(9Z)) + Glycerol 3-phosphate => PGP(22:5(4Z,7Z,10Z,13Z,16Z)/16:1(9Z)) + Cytidine monophosphate; catalysed by CDP-diacylglycerol--glycerol-3-phosphate 3-phosphatidyltransferase, mitochondrial (PGS1)

References:
PMID 16678169, PMID 21173190, PMID 22409430, PMID 16460752, PMID 24549054, PMID 7772607, PMID 14702039, PMID 17974005